iCN718 strain model 470.2908: Pyrimidine metabolism
Organism: Acinetobacter baumannii strain 470.2908
27 reactions and 15 genes.

1. DTMP kinase (DTMPK), EC 2.7.4.12, 2.7.4.13, 2.7.4.9
   ATP C10H12N5O13P3 + DTMP C10H13N2O8P ⇌ ADP C10H12N5O10P2 + DTDP C10H13N2O11P2  (cytosol)
   Genes: ABAYE0933

2. Nucleoside-diphosphate kinase (ATP:dTDP) (NDPK4), EC 2.7.4.6
   ATP C10H12N5O13P3 + DTDP C10H13N2O11P2 ⇌ ADP C10H12N5O10P2 + DTTP C10H13N2O14P3  (cytosol)
   Genes: ABAYE3267

3. Cytidylate kinase (CMP) (CYTK1), EC 2.7.4.14, 2.7.4.25
   ATP C10H12N5O13P3 + CMP C9H12N3O8P ⇌ ADP C10H12N5O10P2 + CDP C9H12N3O11P2  (cytosol)
   Genes: ABAYE2062

4. Nucleoside-diphosphate kinase (ATP:CDP) (NDPK3), EC 2.7.4.6
   ATP C10H12N5O13P3 + CDP C9H12N3O11P2 ⇌ ADP C10H12N5O10P2 + CTP C9H12N3O14P3  (cytosol)
   Genes: ABAYE3267

5. DCTP deaminase (DCTPD2), EC 3.5.4.13
   CTP C9H12N3O14P3 + H2O + H+ → Ammonium + UTP C9H11N2O15P3  (cytosol)
   Genes: ABAYE3025

6. CTP synthase (glutamine) (CTPS2), EC 6.3.4.2
   ATP C10H12N5O13P3 + L-Glutamine + H2O + UTP C9H11N2O15P3 → ADP C10H12N5O10P2 + CTP C9H12N3O14P3 + L-Glutamate + 2 H+ + Phosphate  (cytosol)
   Genes: pyrG

7. Nucleoside triphosphate pyrophosphorylase (utp) (NTPP8), EC 3.6.1.8, 3.6.1.9
   H2O + UTP C9H11N2O15P3 → H+ + Diphosphate + UMP C9H11N2O9P  (cytosol)
   Genes: ABAYE3179

8. Uracil phosphoribosyltransferase (UPPRT), EC 2.4.2.9
   5-Phospho-alpha-D-ribose 1-diphosphate + Uracil ⇌ Diphosphate + UMP C9H11N2O9P  (cytosol)
   Genes: ABAYE3047

9. 5'-nucleotidase (UMP) (NTD2), EC 3.1.3.5
   H2O + UMP C9H11N2O9P → Phosphate + Uridine  (cytosol)
   Genes: ABAYE1047 or ABAYE1886

10. Ribonucleoside-diphosphate reductase (CDP) (RNDR3), EC 1.17.4.1
   CDP C9H12N3O11P2 + Reduced thioredoxin → DCDP C9H12N3O10P2 + H2O + Oxidized thioredoxin  (cytosol)
   Genes: ABAYE3065 and ABAYE3067

11. Nucleoside-diphosphate kinase (ATP:dCDP) (NDPK7), EC 2.7.4.6
   ATP C10H12N5O13P3 + DCDP C9H12N3O10P2 ⇌ ADP C10H12N5O10P2 + DCTP C9H12N3O13P3  (cytosol)
   Genes: ABAYE3267

12. DCTP deaminase (DCTPD), EC 3.5.4.13
   DCTP C9H12N3O13P3 + H2O + H+ → DUTP C9H11N2O14P3 + Ammonium  (cytosol)
   Genes: ABAYE3025

13. Nucleoside-diphosphate kinase (ATP:dUDP) (NDPK6), EC 2.7.4.6
   ATP C10H12N5O13P3 + DUDP C9H11N2O11P2 ⇌ ADP C10H12N5O10P2 + DUTP C9H11N2O14P3  (cytosol)
   Genes: ABAYE3267

14. DUTP diphosphatase (DUTPDP), EC 3.6.1.-, 3.6.1.23, 3.6.1.9
   DUTP C9H11N2O14P3 + H2O → DUMP C9H11N2O8P + H+ + Diphosphate  (cytosol)
   Genes: ABAYE3179 or ABAYE2929

15. Uridylate kinase (dUMP) (URIDK2r), EC 2.7.4.13, 2.7.4.4, 2.7.4.9
   ATP C10H12N5O13P3 + DUMP C9H11N2O8P ⇌ ADP C10H12N5O10P2 + DUDP C9H11N2O11P2  (cytosol)
   Genes: ABAYE0933

16. Cytidylate kinase (dCMP) (CYTK2), EC 2.7.4.13, 2.7.4.14, 2.7.4.25
   ATP C10H12N5O13P3 + DCMP C9H12N3O7P ⇌ ADP C10H12N5O10P2 + DCDP C9H12N3O10P2  (cytosol)
   Genes: ABAYE2062

17. Thioredoxin reductase (NADPH) (TRDR), EC 1.6.4.5, 1.8.1.9
   H+ + NADPH + Oxidized thioredoxin → NADP+ + Reduced thioredoxin  (cytosol)
   Genes: ABAYE2940 or ABAYE3661

18. Ribonucleoside-diphosphate reductase (UDP) (RNDR4), EC 1.17.4.1
   Reduced thioredoxin + UDP C9H11N2O12P2 → DUDP C9H11N2O11P2 + H2O + Oxidized thioredoxin  (cytosol)
   Genes: ABAYE3065 and ABAYE3067

19. Deoxyuridine phosphorylase (DURIPP), EC 2.4.2.1, 2.4.2.2, 2.4.2.3
   Deoxyuridine + Phosphate → 2-Deoxy-D-ribose 1-phosphate + Uracil  (cytosol)

20. Pseudouridylate synthase (PSUDS)
   2 H+ + Alpha-D-Ribose 5-phosphate + Uracil ⇌ H2O + Pseudouridine 5 phosphate C9H11N2O9P  (cytosol)
   Genes: ABAYE1445

21. Cytosine deaminase (CSND), EC 3.5.4.1
   Cytosine + H2O + H+ ⇌ Ammonium + Uracil  (cytosol)

22. 5'-nucleotidase (CMP) (NTD4), EC 3.1.3.5, 3.1.3.91
   CMP C9H12N3O8P + H2O → Cytidine + Phosphate  (cytosol)
   Genes: ABAYE1047 or ABAYE1886

23. Cytidine deaminase (CYTD), EC 3.5.4.5
   Cytidine + H2O + H+ → Ammonium + Uridine  (cytosol)

24. 5'-nucleotidase (dCMP) (NTD3), EC 3.1.3.5, 3.1.3.89
   DCMP C9H12N3O7P + H2O → Deoxycytidine + Phosphate  (cytosol)
   Genes: ABAYE1047 or ABAYE1886

25. 5'-nucleotidase (dTMP) (NTD5), EC 3.1.3.35, 3.1.3.5, 3.1.3.89
   DTMP C10H13N2O8P + H2O → Phosphate + Thymidine C10H14N2O5  (cytosol)
   Genes: ABAYE1047 or ABAYE1886

26. Thymidine phosphorylase (TMDPP), EC 2.4.2.2, 2.4.2.4
   Phosphate + Thymidine C10H14N2O5 → 2-Deoxy-D-ribose 1-phosphate + Thymine C5H6N2O2  (cytosol)

27. 5-Methylcytosine aminohydrolase (MCSNAH), EC 3.5.4.1
   5-Methylcytosine + H2O + H+ → Ammonium + Thymine C5H6N2O2  (cytosol)

Genes: pyrG, ABAYE3267, ABAYE3065, ABAYE3067, ABAYE0933, ABAYE2062, ABAYE2940, ABAYE3661, ABAYE3047, ABAYE1445, ABAYE1047, ABAYE1886, ABAYE3025, ABAYE3179, ABAYE2929